Path2Models BMID000000140438: Polycyclic aromatic hydrocarbon degradation
Organism: Paenibacillus polymyxa (strain SC2)
1 reaction.
The model assigns no subsystems; reactions are grouped by the KEGG pathway of their KEGG reaction, so a group may be only a fragment of its pathway. Arrows are two-way because the pipeline did not curate directions.

1. Protocatechuate:oxygen 3,4-oxidoreductase (decyclizing) (MNXR4119_i), EC 1.13.11.3
   2 H(+) + 3-carboxy-cis,cis-muconate(3-) <=> 3,4-dihydroxybenzoate + dioxygen  (intracellular)
   KEGG R01631